One subsystem of tarmod (hongzhonglu/AlphaGEM), a genome-scale metabolic model of Saccharomyces cerevisiae S288C: 188 reactions (part 2 of 2).

reaction | equation | compartment | EC | gene rule | PMID
triglyceride (1-16:1, 2-18:1, 3-18:1) [endoplasmic reticulum membrane] SLIME rxn | triglyceride (1-16:1, 2-18:1, 3-18:1) [erm] -> 0.857395 triglyceride backbone [erm] + 0.254413 C16:1 chain [cytosol] + 0.564934 C18:1 chain [cytosol] | several | - | - | -
triglyceride (1-18:0, 2-16:1, 3-18:1) [endoplasmic reticulum membrane] SLIME rxn | triglyceride (1-18:0, 2-16:1, 3-18:1) [erm] -> 0.859411 triglyceride backbone [erm] + 0.254413 C16:1 chain [cytosol] + 0.284483 C18:0 chain [cytosol] + 0.282467 C18:1 chain [cytosol] | several | - | - | -
triglyceride (1-18:0, 2-18:1, 3-18:1) [endoplasmic reticulum membrane] SLIME rxn | triglyceride (1-18:0, 2-18:1, 3-18:1) [erm] -> 0.887465 triglyceride backbone [erm] + 0.284483 C18:0 chain [cytosol] + 0.564934 C18:1 chain [cytosol] | several | - | - | -
triglyceride (1-18:1, 2-16:1, 3-18:1) [endoplasmic reticulum membrane] SLIME rxn | triglyceride (1-18:1, 2-16:1, 3-18:1) [erm] -> 0.857395 triglyceride backbone [erm] + 0.254413 C16:1 chain [cytosol] + 0.564934 C18:1 chain [cytosol] | several | - | - | -
triglyceride (1-18:1, 2-18:1, 3-18:1) [endoplasmic reticulum membrane] SLIME rxn | triglyceride (1-18:1, 2-18:1, 3-18:1) [erm] -> 0.885449 triglyceride backbone [erm] + 0.8474 C18:1 chain [cytosol] | several | - | - | -
ceramide-1 (C24) [Golgi] SLIME rxn | ceramide-1 (C24) [Golgi apparatus] -> 0.652142 ceramide backbone [Golgi apparatus] + 0.284483 C18:0 chain [cytosol] + 0.368644 C24:0 chain [cytosol] | several | - | - | -
ceramide-1 (C26) [Golgi] SLIME rxn | ceramide-1 (C26) [Golgi apparatus] -> 0.680196 ceramide backbone [Golgi apparatus] + 0.284483 C18:0 chain [cytosol] + 0.396698 C26:0 chain [cytosol] | several | - | - | -
ceramide-2 (C24) [Golgi] SLIME rxn | ceramide-2 (C24) [Golgi apparatus] -> 0.668141 ceramide backbone [Golgi apparatus] + 0.284483 C18:0 chain [cytosol] + 0.368644 C24:0 chain [cytosol] | several | - | - | -
ceramide-2 (C26) [Golgi] SLIME rxn | ceramide-2 (C26) [Golgi apparatus] -> 0.696195 ceramide backbone [Golgi apparatus] + 0.284483 C18:0 chain [cytosol] + 0.396698 C26:0 chain [cytosol] | several | - | - | -
ceramide-2' (C24) [Golgi] SLIME rxn | ceramide-2' (C24) [Golgi apparatus] -> 0.668141 ceramide backbone [Golgi apparatus] + 0.284483 C18:0 chain [cytosol] + 0.368644 C24:0 chain [cytosol] | several | - | - | -
ceramide-2' (C26) [Golgi] SLIME rxn | ceramide-2' (C26) [Golgi apparatus] -> 0.696195 ceramide backbone [Golgi apparatus] + 0.284483 C18:0 chain [cytosol] + 0.396698 C26:0 chain [cytosol] | several | - | - | -
ceramide-3 (C24) [Golgi] SLIME rxn | ceramide-3 (C24) [Golgi apparatus] -> 0.684141 ceramide backbone [Golgi apparatus] + 0.284483 C18:0 chain [cytosol] + 0.368644 C24:0 chain [cytosol] | several | - | - | -
ceramide-3 (C26) [Golgi] SLIME rxn | ceramide-3 (C26) [Golgi apparatus] -> 0.712194 ceramide backbone [Golgi apparatus] + 0.284483 C18:0 chain [cytosol] + 0.396698 C26:0 chain [cytosol] | several | - | - | -
ceramide-4 (C24) [Golgi] SLIME rxn | ceramide-4 (C24) [Golgi apparatus] -> 0.70014 ceramide backbone [Golgi apparatus] + 0.284483 C18:0 chain [cytosol] + 0.368644 C24:0 chain [cytosol] | several | - | - | -
ceramide-4 (C26) [Golgi] SLIME rxn | ceramide-4 (C26) [Golgi apparatus] -> 0.728194 ceramide backbone [Golgi apparatus] + 0.284483 C18:0 chain [cytosol] + 0.396698 C26:0 chain [cytosol] | several | - | - | -
phytosphingosine [endoplasmic reticulum] SLIME rxn | phytosphingosine [er] -> 0.317513 long-chain base backbone [er] + 0.284483 C18:0 chain [cytosol] | several | - | - | -
phytosphingosine 1-phosphate [endoplasmic reticulum] SLIME rxn | phytosphingosine 1-phosphate [er] -> 0.397493 long-chain base phosphate backbone [er] + 0.284483 C18:0 chain [cytosol] | several | - | - | -
sphinganine [endoplasmic reticulum] SLIME rxn | sphinganine [er] -> 0.302521 long-chain base backbone [er] + 0.284483 C18:0 chain [cytosol] | several | - | - | -
sphinganine 1-phosphate [endoplasmic reticulum] SLIME rxn | sphinganine 1-phosphate [er] -> 0.380485 long-chain base phosphate backbone [er] + 0.284483 C18:0 chain [cytosol] | several | - | - | -
phosphatidate (1-16:0, 2-16:1) [endoplasmic reticulum membrane] SLIME rxn | phosphatidate (1-16:0, 2-16:1) [erm] -> 0.64487 phosphatidate backbone [erm] + 0.256429 C16:0 chain [cytosol] + 0.254413 C16:1 chain [cytosol] | several | - | - | -
phosphatidate (1-16:0, 2-18:1) [endoplasmic reticulum membrane] SLIME rxn | phosphatidate (1-16:0, 2-18:1) [erm] -> 0.67494 phosphatidate backbone [erm] + 0.256429 C16:0 chain [cytosol] + 0.282467 C18:1 chain [cytosol] | several | - | - | -
phosphatidate (1-16:1, 2-16:1) [endoplasmic reticulum membrane] SLIME rxn | phosphatidate (1-16:1, 2-16:1) [erm] -> 0.64487 phosphatidate backbone [erm] + 0.508826 C16:1 chain [cytosol] | several | - | - | -
phosphatidate (1-16:1, 2-18:1) [endoplasmic reticulum membrane] SLIME rxn | phosphatidate (1-16:1, 2-18:1) [erm] -> 0.672924 phosphatidate backbone [erm] + 0.254413 C16:1 chain [cytosol] + 0.282467 C18:1 chain [cytosol] | several | - | - | -
phosphatidate (1-18:0, 2-16:1) [endoplasmic reticulum membrane] SLIME rxn | phosphatidate (1-18:0, 2-16:1) [erm] -> 0.67494 phosphatidate backbone [erm] + 0.254413 C16:1 chain [cytosol] + 0.284483 C18:0 chain [cytosol] | several | - | - | -
phosphatidate (1-18:0, 2-18:1) [endoplasmic reticulum membrane] SLIME rxn | phosphatidate (1-18:0, 2-18:1) [erm] -> 0.702993 phosphatidate backbone [erm] + 0.284483 C18:0 chain [cytosol] + 0.282467 C18:1 chain [cytosol] | several | - | - | -
phosphatidate (1-18:1, 2-16:1) [endoplasmic reticulum membrane] SLIME rxn | phosphatidate (1-18:1, 2-16:1) [erm] -> 0.672924 phosphatidate backbone [erm] + 0.254413 C16:1 chain [cytosol] + 0.282467 C18:1 chain [cytosol] | several | - | - | -
phosphatidate (1-18:1, 2-18:1) [endoplasmic reticulum membrane] SLIME rxn | phosphatidate (1-18:1, 2-18:1) [erm] -> 0.700978 phosphatidate backbone [erm] + 0.564934 C18:1 chain [cytosol] | several | - | - | -
diglyceride (1-16:0, 2-16:1) [endoplasmic reticulum membrane] SLIME rxn | diglyceride (1-16:0, 2-16:1) [erm] -> 0.568922 diglyceride backbone [erm] + 0.256429 C16:0 chain [cytosol] + 0.254413 C16:1 chain [cytosol] | several | - | - | -
diglyceride (1-16:0, 2-18:1) [endoplasmic reticulum membrane] SLIME rxn | diglyceride (1-16:0, 2-18:1) [erm] -> 0.59496 diglyceride backbone [erm] + 0.256429 C16:0 chain [cytosol] + 0.282467 C18:1 chain [cytosol] | several | - | - | -
diglyceride (1-16:1, 2-16:1) [endoplasmic reticulum membrane] SLIME rxn | diglyceride (1-16:1, 2-16:1) [erm] -> 0.56489 diglyceride backbone [erm] + 0.508826 C16:1 chain [cytosol] | several | - | - | -
diglyceride (1-16:1, 2-18:1) [endoplasmic reticulum membrane] SLIME rxn | diglyceride (1-16:1, 2-18:1) [erm] -> 0.592944 diglyceride backbone [erm] + 0.254413 C16:1 chain [cytosol] + 0.282467 C18:1 chain [cytosol] | several | - | - | -
diglyceride (1-18:0, 2-16:1) [endoplasmic reticulum membrane] SLIME rxn | diglyceride (1-18:0, 2-16:1) [erm] -> 0.59496 diglyceride backbone [erm] + 0.254413 C16:1 chain [cytosol] + 0.284483 C18:0 chain [cytosol] | several | - | - | -
diglyceride (1-18:0, 2-18:1) [endoplasmic reticulum membrane] SLIME rxn | diglyceride (1-18:0, 2-18:1) [erm] -> 0.623014 diglyceride backbone [erm] + 0.284483 C18:0 chain [cytosol] + 0.282467 C18:1 chain [cytosol] | several | - | - | -
diglyceride (1-18:1, 2-16:1) [endoplasmic reticulum membrane] SLIME rxn | diglyceride (1-18:1, 2-16:1) [erm] -> 0.592944 diglyceride backbone [erm] + 0.254413 C16:1 chain [cytosol] + 0.282467 C18:1 chain [cytosol] | several | - | - | -
diglyceride (1-18:1, 2-18:1) [endoplasmic reticulum membrane] SLIME rxn | diglyceride (1-18:1, 2-18:1) [erm] -> 0.620998 diglyceride backbone [erm] + 0.564934 C18:1 chain [cytosol] | several | - | - | -
sn-2-acyl-1-lysophosphatidylinositol (16:1) [endoplasmic reticulum membrane] SLIME rxn | sn-2-acyl-1-lysophosphatidylinositol (16:1) [erm] -> 0.564567 sn-2-acyl-1-lysophosphatidylinositol backbone [erm] + 0.254413 C16:1 chain [cytosol] | several | - | - | -
sn-2-acyl-1-lysophosphatidylinositol (18:1) [endoplasmic reticulum membrane] SLIME rxn | sn-2-acyl-1-lysophosphatidylinositol (18:1) [erm] -> 0.592621 sn-2-acyl-1-lysophosphatidylinositol backbone [erm] + 0.282467 C18:1 chain [cytosol] | several | - | - | -
phosphatidylglycerol (1-16:0, 2-16:1) [mitochondrial membrane] SLIME rxn | phosphatidylglycerol (1-16:0, 2-16:1) [mitochondrial membrane] -> 0.720965 phosphatidylglycerol backbone [mitochondrial membrane] + 0.256429 C16:0 chain [cytosol] + 0.254413 C16:1 chain [cytosol] | several | - | - | -
phosphatidylglycerol (1-16:1, 2-16:1) [mitochondrial membrane] SLIME rxn | phosphatidylglycerol (1-16:1, 2-16:1) [mitochondrial membrane] -> 0.71895 phosphatidylglycerol backbone [mitochondrial membrane] + 0.508826 C16:1 chain [cytosol] | several | - | - | -
phosphatidylglycerol (1-18:0, 2-16:1) [mitochondrial membrane] SLIME rxn | phosphatidylglycerol (1-18:0, 2-16:1) [mitochondrial membrane] -> 0.749019 phosphatidylglycerol backbone [mitochondrial membrane] + 0.254413 C16:1 chain [cytosol] + 0.284483 C18:0 chain [cytosol] | several | - | - | -
phosphatidylglycerol (1-18:1, 2-16:1) [mitochondrial membrane] SLIME rxn | phosphatidylglycerol (1-18:1, 2-16:1) [mitochondrial membrane] -> 0.747003 phosphatidylglycerol backbone [mitochondrial membrane] + 0.254413 C16:1 chain [cytosol] + 0.282467 C18:1 chain [cytosol] | several | - | - | -
phosphatidylglycerol (1-16:0, 2-18:1) [mitochondrial membrane] SLIME rxn | phosphatidylglycerol (1-16:0, 2-18:1) [mitochondrial membrane] -> 0.749019 phosphatidylglycerol backbone [mitochondrial membrane] + 0.256429 C16:0 chain [cytosol] + 0.282467 C18:1 chain [cytosol] | several | - | - | -
phosphatidylglycerol (1-16:1, 2-18:1) [mitochondrial membrane] SLIME rxn | phosphatidylglycerol (1-16:1, 2-18:1) [mitochondrial membrane] -> 0.747003 phosphatidylglycerol backbone [mitochondrial membrane] + 0.254413 C16:1 chain [cytosol] + 0.282467 C18:1 chain [cytosol] | several | - | - | -
cardiolipin (1-16:0, 2-16:1, 3-16:0, 4-16:1) [mitochondrial membrane] SLIME rxn | cardiolipin (1-16:0, 2-16:1, 3-16:0, 4-16:1) [mitochondrial membrane] -> 1.35185 cardiolipin backbone [mitochondrial membrane] + 0.512858 C16:0 chain [cytosol] + 0.508826 C16:1 chain [cytosol] | several | - | - | -
cardiolipin (1-16:0, 2-16:1, 3-16:1, 4-16:1) [mitochondrial membrane] SLIME rxn | cardiolipin (1-16:0, 2-16:1, 3-16:1, 4-16:1) [mitochondrial membrane] -> 1.34782 cardiolipin backbone [mitochondrial membrane] + 0.256429 C16:0 chain [cytosol] + 0.763239 C16:1 chain [cytosol] | several | - | - | -
cardiolipin (1-16:0, 2-16:1, 3-18:0, 4-16:1) [mitochondrial membrane] SLIME rxn | cardiolipin (1-16:0, 2-16:1, 3-18:0, 4-16:1) [mitochondrial membrane] -> 1.37991 cardiolipin backbone [mitochondrial membrane] + 0.256429 C16:0 chain [cytosol] + 0.508826 C16:1 chain [cytosol] + 0.284483 C18:0 chain [cytosol] | several | - | - | -
cardiolipin (1-16:0, 2-16:1, 3-18:1, 4-16:1) [mitochondrial membrane] SLIME rxn | cardiolipin (1-16:0, 2-16:1, 3-18:1, 4-16:1) [mitochondrial membrane] -> 1.37587 cardiolipin backbone [mitochondrial membrane] + 0.256429 C16:0 chain [cytosol] + 0.508826 C16:1 chain [cytosol] + 0.282467 C18:1 chain [cytosol] | several | - | - | -
cardiolipin (1-16:0, 2-16:1, 3-16:0, 4-18:1) [mitochondrial membrane] SLIME rxn | cardiolipin (1-16:0, 2-16:1, 3-16:0, 4-18:1) [mitochondrial membrane] -> 1.37991 cardiolipin backbone [mitochondrial membrane] + 0.512858 C16:0 chain [cytosol] + 0.254413 C16:1 chain [cytosol] + 0.282467 C18:1 chain [cytosol] | several | - | - | -
cardiolipin (1-16:0, 2-16:1, 3-16:1, 4-18:1) [mitochondrial membrane] SLIME rxn | cardiolipin (1-16:0, 2-16:1, 3-16:1, 4-18:1) [mitochondrial membrane] -> 1.37587 cardiolipin backbone [mitochondrial membrane] + 0.256429 C16:0 chain [cytosol] + 0.508826 C16:1 chain [cytosol] + 0.282467 C18:1 chain [cytosol] | several | - | - | -
cardiolipin (1-16:1, 2-16:1, 3-16:0, 4-16:1) [mitochondrial membrane] SLIME rxn | cardiolipin (1-16:1, 2-16:1, 3-16:0, 4-16:1) [mitochondrial membrane] -> 1.34984 cardiolipin backbone [mitochondrial membrane] + 0.256429 C16:0 chain [cytosol] + 0.763239 C16:1 chain [cytosol] | several | - | - | -
cardiolipin (1-16:1, 2-16:1, 3-16:1, 4-16:1) [mitochondrial membrane] SLIME rxn | cardiolipin (1-16:1, 2-16:1, 3-16:1, 4-16:1) [mitochondrial membrane] -> 1.3458 cardiolipin backbone [mitochondrial membrane] + 1.01765 C16:1 chain [cytosol] | several | - | - | -
cardiolipin (1-16:1, 2-16:1, 3-18:0, 4-16:1) [mitochondrial membrane] SLIME rxn | cardiolipin (1-16:1, 2-16:1, 3-18:0, 4-16:1) [mitochondrial membrane] -> 1.37789 cardiolipin backbone [mitochondrial membrane] + 0.763239 C16:1 chain [cytosol] + 0.284483 C18:0 chain [cytosol] | several | - | - | -
cardiolipin (1-16:1, 2-16:1, 3-18:1, 4-16:1) [mitochondrial membrane] SLIME rxn | cardiolipin (1-16:1, 2-16:1, 3-18:1, 4-16:1) [mitochondrial membrane] -> 1.37386 cardiolipin backbone [mitochondrial membrane] + 0.763239 C16:1 chain [cytosol] + 0.282467 C18:1 chain [cytosol] | several | - | - | -
cardiolipin (1-16:1, 2-16:1, 3-16:0, 4-18:1) [mitochondrial membrane] SLIME rxn | cardiolipin (1-16:1, 2-16:1, 3-16:0, 4-18:1) [mitochondrial membrane] -> 1.37789 cardiolipin backbone [mitochondrial membrane] + 0.256429 C16:0 chain [cytosol] + 0.508826 C16:1 chain [cytosol] + 0.282467 C18:1 chain [cytosol] | several | - | - | -
cardiolipin (1-16:1, 2-16:1, 3-16:1, 4-18:1) [mitochondrial membrane] SLIME rxn | cardiolipin (1-16:1, 2-16:1, 3-16:1, 4-18:1) [mitochondrial membrane] -> 1.37386 cardiolipin backbone [mitochondrial membrane] + 0.763239 C16:1 chain [cytosol] + 0.282467 C18:1 chain [cytosol] | several | - | - | -
cardiolipin (1-18:0, 2-16:1, 3-16:0, 4-16:1) [mitochondrial membrane] SLIME rxn | cardiolipin (1-18:0, 2-16:1, 3-16:0, 4-16:1) [mitochondrial membrane] -> 1.37991 cardiolipin backbone [mitochondrial membrane] + 0.256429 C16:0 chain [cytosol] + 0.508826 C16:1 chain [cytosol] + 0.284483 C18:0 chain [cytosol] | several | - | - | -
cardiolipin (1-18:0, 2-16:1, 3-16:1, 4-16:1) [mitochondrial membrane] SLIME rxn | cardiolipin (1-18:0, 2-16:1, 3-16:1, 4-16:1) [mitochondrial membrane] -> 1.37587 cardiolipin backbone [mitochondrial membrane] + 0.763239 C16:1 chain [cytosol] + 0.284483 C18:0 chain [cytosol] | several | - | - | -
cardiolipin (1-18:0, 2-16:1, 3-18:0, 4-16:1) [mitochondrial membrane] SLIME rxn | cardiolipin (1-18:0, 2-16:1, 3-18:0, 4-16:1) [mitochondrial membrane] -> 1.40796 cardiolipin backbone [mitochondrial membrane] + 0.508826 C16:1 chain [cytosol] + 0.568965 C18:0 chain [cytosol] | several | - | - | -
cardiolipin (1-18:0, 2-16:1, 3-18:1, 4-16:1) [mitochondrial membrane] SLIME rxn | cardiolipin (1-18:0, 2-16:1, 3-18:1, 4-16:1) [mitochondrial membrane] -> 1.40393 cardiolipin backbone [mitochondrial membrane] + 0.508826 C16:1 chain [cytosol] + 0.284483 C18:0 chain [cytosol] + 0.282467 C18:1 chain [cytosol] | several | - | - | -
cardiolipin (1-18:0, 2-16:1, 3-16:0, 4-18:1) [mitochondrial membrane] SLIME rxn | cardiolipin (1-18:0, 2-16:1, 3-16:0, 4-18:1) [mitochondrial membrane] -> 1.40796 cardiolipin backbone [mitochondrial membrane] + 0.256429 C16:0 chain [cytosol] + 0.254413 C16:1 chain [cytosol] + 0.284483 C18:0 chain [cytosol] + 0.282467 C18:1 chain [cytosol] | several | - | - | -
cardiolipin (1-18:0, 2-16:1, 3-16:1, 4-18:1) [mitochondrial membrane] SLIME rxn | cardiolipin (1-18:0, 2-16:1, 3-16:1, 4-18:1) [mitochondrial membrane] -> 1.40393 cardiolipin backbone [mitochondrial membrane] + 0.508826 C16:1 chain [cytosol] + 0.284483 C18:0 chain [cytosol] + 0.282467 C18:1 chain [cytosol] | several | - | - | -
cardiolipin (1-18:1, 2-16:1, 3-16:0, 4-16:1) [mitochondrial membrane] SLIME rxn | cardiolipin (1-18:1, 2-16:1, 3-16:0, 4-16:1) [mitochondrial membrane] -> 1.37789 cardiolipin backbone [mitochondrial membrane] + 0.256429 C16:0 chain [cytosol] + 0.508826 C16:1 chain [cytosol] + 0.282467 C18:1 chain [cytosol] | several | - | - | -
cardiolipin (1-18:1, 2-16:1, 3-16:1, 4-16:1) [mitochondrial membrane] SLIME rxn | cardiolipin (1-18:1, 2-16:1, 3-16:1, 4-16:1) [mitochondrial membrane] -> 1.37386 cardiolipin backbone [mitochondrial membrane] + 0.763239 C16:1 chain [cytosol] + 0.282467 C18:1 chain [cytosol] | several | - | - | -
cardiolipin (1-18:1, 2-16:1, 3-18:0, 4-16:1) [mitochondrial membrane] SLIME rxn | cardiolipin (1-18:1, 2-16:1, 3-18:0, 4-16:1) [mitochondrial membrane] -> 1.40594 cardiolipin backbone [mitochondrial membrane] + 0.508826 C16:1 chain [cytosol] + 0.284483 C18:0 chain [cytosol] + 0.282467 C18:1 chain [cytosol] | several | - | - | -
cardiolipin (1-18:1, 2-16:1, 3-18:1, 4-16:1) [mitochondrial membrane] SLIME rxn | cardiolipin (1-18:1, 2-16:1, 3-18:1, 4-16:1) [mitochondrial membrane] -> 1.40191 cardiolipin backbone [mitochondrial membrane] + 0.508826 C16:1 chain [cytosol] + 0.564934 C18:1 chain [cytosol] | several | - | - | -
cardiolipin (1-18:1, 2-16:1, 3-16:0, 4-18:1) [mitochondrial membrane] SLIME rxn | cardiolipin (1-18:1, 2-16:1, 3-16:0, 4-18:1) [mitochondrial membrane] -> 1.40594 cardiolipin backbone [mitochondrial membrane] + 0.256429 C16:0 chain [cytosol] + 0.254413 C16:1 chain [cytosol] + 0.564934 C18:1 chain [cytosol] | several | - | - | -
cardiolipin (1-18:1, 2-16:1, 3-16:1, 4-18:1) [mitochondrial membrane] SLIME rxn | cardiolipin (1-18:1, 2-16:1, 3-16:1, 4-18:1) [mitochondrial membrane] -> 1.40191 cardiolipin backbone [mitochondrial membrane] + 0.508826 C16:1 chain [cytosol] + 0.564934 C18:1 chain [cytosol] | several | - | - | -
cardiolipin (1-16:0, 2-18:1, 3-16:0, 4-16:1) [mitochondrial membrane] SLIME rxn | cardiolipin (1-16:0, 2-18:1, 3-16:0, 4-16:1) [mitochondrial membrane] -> 1.37991 cardiolipin backbone [mitochondrial membrane] + 0.512858 C16:0 chain [cytosol] + 0.254413 C16:1 chain [cytosol] + 0.282467 C18:1 chain [cytosol] | several | - | - | -
cardiolipin (1-16:0, 2-18:1, 3-16:1, 4-16:1) [mitochondrial membrane] SLIME rxn | cardiolipin (1-16:0, 2-18:1, 3-16:1, 4-16:1) [mitochondrial membrane] -> 1.37587 cardiolipin backbone [mitochondrial membrane] + 0.256429 C16:0 chain [cytosol] + 0.508826 C16:1 chain [cytosol] + 0.282467 C18:1 chain [cytosol] | several | - | - | -
cardiolipin (1-16:0, 2-18:1, 3-18:0, 4-16:1) [mitochondrial membrane] SLIME rxn | cardiolipin (1-16:0, 2-18:1, 3-18:0, 4-16:1) [mitochondrial membrane] -> 1.40796 cardiolipin backbone [mitochondrial membrane] + 0.256429 C16:0 chain [cytosol] + 0.254413 C16:1 chain [cytosol] + 0.284483 C18:0 chain [cytosol] + 0.282467 C18:1 chain [cytosol] | several | - | - | -
cardiolipin (1-16:0, 2-18:1, 3-18:1, 4-16:1) [mitochondrial membrane] SLIME rxn | cardiolipin (1-16:0, 2-18:1, 3-18:1, 4-16:1) [mitochondrial membrane] -> 1.40393 cardiolipin backbone [mitochondrial membrane] + 0.256429 C16:0 chain [cytosol] + 0.254413 C16:1 chain [cytosol] + 0.564934 C18:1 chain [cytosol] | several | - | - | -
cardiolipin (1-16:0, 2-18:1, 3-16:0, 4-18:1) [mitochondrial membrane] SLIME rxn | cardiolipin (1-16:0, 2-18:1, 3-16:0, 4-18:1) [mitochondrial membrane] -> 1.40796 cardiolipin backbone [mitochondrial membrane] + 0.512858 C16:0 chain [cytosol] + 0.564934 C18:1 chain [cytosol] | several | - | - | -
cardiolipin (1-16:0, 2-18:1, 3-16:1, 4-18:1) [mitochondrial membrane] SLIME rxn | cardiolipin (1-16:0, 2-18:1, 3-16:1, 4-18:1) [mitochondrial membrane] -> 1.40393 cardiolipin backbone [mitochondrial membrane] + 0.256429 C16:0 chain [cytosol] + 0.254413 C16:1 chain [cytosol] + 0.564934 C18:1 chain [cytosol] | several | - | - | -
cardiolipin (1-16:1, 2-18:1, 3-16:0, 4-16:1) [mitochondrial membrane] SLIME rxn | cardiolipin (1-16:1, 2-18:1, 3-16:0, 4-16:1) [mitochondrial membrane] -> 1.37789 cardiolipin backbone [mitochondrial membrane] + 0.256429 C16:0 chain [cytosol] + 0.508826 C16:1 chain [cytosol] + 0.282467 C18:1 chain [cytosol] | several | - | - | -
cardiolipin (1-16:1, 2-18:1, 3-16:1, 4-16:1) [mitochondrial membrane] SLIME rxn | cardiolipin (1-16:1, 2-18:1, 3-16:1, 4-16:1) [mitochondrial membrane] -> 1.37386 cardiolipin backbone [mitochondrial membrane] + 0.763239 C16:1 chain [cytosol] + 0.282467 C18:1 chain [cytosol] | several | - | - | -
cardiolipin (1-16:1, 2-18:1, 3-18:0, 4-16:1) [mitochondrial membrane] SLIME rxn | cardiolipin (1-16:1, 2-18:1, 3-18:0, 4-16:1) [mitochondrial membrane] -> 1.40594 cardiolipin backbone [mitochondrial membrane] + 0.508826 C16:1 chain [cytosol] + 0.284483 C18:0 chain [cytosol] + 0.282467 C18:1 chain [cytosol] | several | - | - | -
cardiolipin (1-16:1, 2-18:1, 3-18:1, 4-16:1) [mitochondrial membrane] SLIME rxn | cardiolipin (1-16:1, 2-18:1, 3-18:1, 4-16:1) [mitochondrial membrane] -> 1.40191 cardiolipin backbone [mitochondrial membrane] + 0.508826 C16:1 chain [cytosol] + 0.564934 C18:1 chain [cytosol] | several | - | - | -
cardiolipin (1-16:1, 2-18:1, 3-16:0, 4-18:1) [mitochondrial membrane] SLIME rxn | cardiolipin (1-16:1, 2-18:1, 3-16:0, 4-18:1) [mitochondrial membrane] -> 1.40594 cardiolipin backbone [mitochondrial membrane] + 0.256429 C16:0 chain [cytosol] + 0.254413 C16:1 chain [cytosol] + 0.564934 C18:1 chain [cytosol] | several | - | - | -
cardiolipin (1-16:1, 2-18:1, 3-16:1, 4-18:1) [mitochondrial membrane] SLIME rxn | cardiolipin (1-16:1, 2-18:1, 3-16:1, 4-18:1) [mitochondrial membrane] -> 1.40191 cardiolipin backbone [mitochondrial membrane] + 0.508826 C16:1 chain [cytosol] + 0.564934 C18:1 chain [cytosol] | several | - | - | -
cardiolipin (1-18:1, 2-18:1, 3-16:0, 4-16:1) [mitochondrial membrane] SLIME rxn | cardiolipin (1-18:1, 2-18:1, 3-16:0, 4-16:1) [mitochondrial membrane] -> 1.40594 cardiolipin backbone [mitochondrial membrane] + 0.256429 C16:0 chain [cytosol] + 0.254413 C16:1 chain [cytosol] + 0.564934 C18:1 chain [cytosol] | several | - | - | -
cardiolipin (1-18:1, 2-18:1, 3-16:1, 4-16:1) [mitochondrial membrane] SLIME rxn | cardiolipin (1-18:1, 2-18:1, 3-16:1, 4-16:1) [mitochondrial membrane] -> 1.40191 cardiolipin backbone [mitochondrial membrane] + 0.508826 C16:1 chain [cytosol] + 0.564934 C18:1 chain [cytosol] | several | - | - | -
cardiolipin (1-18:1, 2-18:1, 3-18:0, 4-16:1) [mitochondrial membrane] SLIME rxn | cardiolipin (1-18:1, 2-18:1, 3-18:0, 4-16:1) [mitochondrial membrane] -> 1.434 cardiolipin backbone [mitochondrial membrane] + 0.254413 C16:1 chain [cytosol] + 0.284483 C18:0 chain [cytosol] + 0.564934 C18:1 chain [cytosol] | several | - | - | -
cardiolipin (1-18:1, 2-18:1, 3-18:1, 4-16:1) [mitochondrial membrane] SLIME rxn | cardiolipin (1-18:1, 2-18:1, 3-18:1, 4-16:1) [mitochondrial membrane] -> 1.42997 cardiolipin backbone [mitochondrial membrane] + 0.254413 C16:1 chain [cytosol] + 0.8474 C18:1 chain [cytosol] | several | - | - | -
cardiolipin (1-18:1, 2-18:1, 3-16:0, 4-18:1) [mitochondrial membrane] SLIME rxn | cardiolipin (1-18:1, 2-18:1, 3-16:0, 4-18:1) [mitochondrial membrane] -> 1.434 cardiolipin backbone [mitochondrial membrane] + 0.256429 C16:0 chain [cytosol] + 0.8474 C18:1 chain [cytosol] | several | - | - | -
cardiolipin (1-18:1, 2-18:1, 3-16:1, 4-18:1) [mitochondrial membrane] SLIME rxn | cardiolipin (1-18:1, 2-18:1, 3-16:1, 4-18:1) [mitochondrial membrane] -> 1.42997 cardiolipin backbone [mitochondrial membrane] + 0.254413 C16:1 chain [cytosol] + 0.8474 C18:1 chain [cytosol] | several | - | - | -
cardiolipin (1-16:0, 2-16:1, 3-18:1, 4-18:1) [mitochondrial membrane] SLIME rxn | cardiolipin (1-16:0, 2-16:1, 3-18:1, 4-18:1) [mitochondrial membrane] -> 1.40393 cardiolipin backbone [mitochondrial membrane] + 0.256429 C16:0 chain [cytosol] + 0.254413 C16:1 chain [cytosol] + 0.564934 C18:1 chain [cytosol] | several | - | - | -
cardiolipin (1-16:1, 2-16:1, 3-18:1, 4-18:1) [mitochondrial membrane] SLIME rxn | cardiolipin (1-16:1, 2-16:1, 3-18:1, 4-18:1) [mitochondrial membrane] -> 1.40191 cardiolipin backbone [mitochondrial membrane] + 0.508826 C16:1 chain [cytosol] + 0.564934 C18:1 chain [cytosol] | several | - | - | -
cardiolipin (1-18:0, 2-16:1, 3-18:1, 4-18:1) [mitochondrial membrane] SLIME rxn | cardiolipin (1-18:0, 2-16:1, 3-18:1, 4-18:1) [mitochondrial membrane] -> 1.43198 cardiolipin backbone [mitochondrial membrane] + 0.254413 C16:1 chain [cytosol] + 0.284483 C18:0 chain [cytosol] + 0.564934 C18:1 chain [cytosol] | several | - | - | -
cardiolipin (1-18:1, 2-16:1, 3-18:1, 4-18:1) [mitochondrial membrane] SLIME rxn | cardiolipin (1-18:1, 2-16:1, 3-18:1, 4-18:1) [mitochondrial membrane] -> 1.42997 cardiolipin backbone [mitochondrial membrane] + 0.254413 C16:1 chain [cytosol] + 0.8474 C18:1 chain [cytosol] | several | - | - | -
cardiolipin (1-16:0, 2-18:1, 3-18:1, 4-18:1) [mitochondrial membrane] SLIME rxn | cardiolipin (1-16:0, 2-18:1, 3-18:1, 4-18:1) [mitochondrial membrane] -> 1.43198 cardiolipin backbone [mitochondrial membrane] + 0.256429 C16:0 chain [cytosol] + 0.8474 C18:1 chain [cytosol] | several | - | - | -
cardiolipin (1-16:1, 2-18:1, 3-18:1, 4-18:1) [mitochondrial membrane] SLIME rxn | cardiolipin (1-16:1, 2-18:1, 3-18:1, 4-18:1) [mitochondrial membrane] -> 1.42997 cardiolipin backbone [mitochondrial membrane] + 0.254413 C16:1 chain [cytosol] + 0.8474 C18:1 chain [cytosol] | several | - | - | -

Subsystem: SLIME reaction